2702.439 (emmamglass/bacterialvaginosis_interactions): Pyrimidine metabolism
Organism: Gardnerella vaginalis
36 reactions and 35 genes.
The model file names no subsystems; reactions are grouped by the subsystem or pathway that their identifiers have in BiGG, VMH, KEGG or MetaCyc, so a group may be only a fragment of its pathway.
Identifiers like bih:BIP78_1623 are KEGG genes, often of other species, which seem to stand in for this genome's matching genes.

1. 5'-Nucleotidase (Dcmp) (rxn29952_c), EC 3.1.3.-, 3.1.3.5
   dCMP + H2O -> Deoxycytidine + Phosphate  (cytosol)
   Genes: bih:BIP78_1623

2. Deoxycytidine aminohydrolase (rxn01800_c), EC 3.5.4.14, 3.5.4.5
   H2O + H+ + Deoxycytidine <-> NH3 + Deoxyuridine  (cytosol)
   Genes: mcu:HMPREF0573_11778

3. deoxyuridine:orthophosphate 2-deoxy-D-ribosyltransferase (rxn01799_c), EC 2.4.2.1, 2.4.2.23, 2.4.2.3
   Phosphate + Deoxyuridine <-> deoxyribose-1-phosphate + Uracil  (cytosol)
   Genes: psyt:DSAG12_03462

4. UMP diphosphorylase (rxn29942_c), EC 2.4.2.9
   Uracil + PRPP -> PPi + H+ + UMP  (cytosol)
   Genes: gvh:HMPREF9231_1368

5. Rxnqt-4150 (rxn31059_c), EC 3.1.3.5
   UMP + H2O -> Uridine + Phosphate  (cytosol)
   Genes: bih:BIP78_1623

6. Uridine:Phosphate Alpha-D-Ribosyltransferase (rxn01366_c), EC 2.4.2.2, 2.4.2.3
   Phosphate + Uridine <-> Uracil + Ribose 1-phosphate  (cytosol)
   Genes: psyt:DSAG12_03462

7. Cytidine Deaminase (rxn33463_c), EC 3.5.4.5
   H2O + H+ + Cytidine <-> NH3 + Uridine  (cytosol)
   Genes: mcu:HMPREF0573_11778

8. dUTP:uridine 5'-phosphotransferase (rxn01679_c), EC 2.7.1.48
   Uridine + dUTP <-> H+ + UMP + dUDP  (cytosol)

9. Ump Kinase (rxn32095_c), EC 2.7.4.14, 2.7.4.22, 2.7.4.4
   ATP + H+ + UMP <-> ADP + UDP  (cytosol)
   Genes: gvg:HMPREF0421_20809 or ske:Sked_19860

10. dTTP:uridine 5'-phosphotransferase (rxn01516_c), EC 2.7.1.48
   Uridine + TTP <-> H+ + UMP + dTDP  (cytosol)

11. Thymidylate Kinase (rxn33672_c), EC 2.7.4.12, 2.7.4.13, 2.7.4.9
   ATP + H+ + dTMP <-> dTDP + ADP  (cytosol)
   Genes: gvh:HMPREF9231_1283

12. 2'-Deoxyuridine 5'-diphosphate:oxidized-thioredoxin (rxn30431_c), EC 1.17.4.1
   UDP + trdrd <-> dUDP + H2O + trdox  (cytosol)
   Genes: gvh:HMPREF9231_0189 or mev:Metev_0772 or gvg:HMPREF0421_21333

13. ATP:dUMP phosphotransferase (rxn30447_c), EC 2.7.4.4, 2.7.4.9
   ATP + H+ + dUMP <-> ADP + dUDP  (cytosol)
   Genes: gvh:HMPREF9231_1283

14. Thioredoxin Reductase (Nadph) (rxn32758_c), EC 1.6.4.5, 1.8.1.9
   trdox + NADPH + H+ <-> trdrd + NADP  (cytosol)
   Genes: tvo:TVG1183005 or gvg:HMPREF0421_20118 or cmr:Cycma_1744 or tsm:ASU32_13775

15. 2'-Deoxycytidine diphosphate:oxidized-thioredoxin 2'-oxidoreductase (rxn30430_c), EC 1.17.4.1
   CDP + trdrd <-> dCDP + H2O + trdox  (cytosol)
   Genes: gvh:HMPREF9231_0189 or mev:Metev_0772 or gvg:HMPREF0421_21333

16. Cytidylate Kinase (rxn28376_c), EC 2.7.4.14, 2.7.4.25
   ATP + H+ + dCMP <-> ADP + dCDP  (cytosol)
   Genes: ske:Sked_19860

17. Cytidine-5'-Monophosphate Phosphohydrolase (rxn32982_c), EC 3.1.3.5, 3.1.3.91
   CMP + H2O -> Cytidine + Phosphate  (cytosol)
   Genes: bih:BIP78_1623

18. CARBPSYN-RXN (rxn38060_c), EC 6.3.5.5
   L-Glutamine + H2O + 2 ATP + H2CO3 -> Carbamoylphosphate + 2 ADP + Phosphate + L-Glutamate + 2 H+  (cytosol)
   Genes: haxi:HAALTHF_04080n or gvg:HMPREF0421_20758 or gvg:HMPREF0421_20757

19. ASPCARBTRANS-RXN (rxn35448_c), EC 2.1.3.2
   L-Aspartate + Carbamoylphosphate -> Phosphate + H+ + N-Carbamoyl-L-aspartate  (cytosol)
   Genes: gvg:HMPREF0421_20748

20. Dihydroorotase (rxn35449_c), EC 3.5.2.3
   N-Carbamoyl-L-aspartate + H+ <-> H2O + S-Dihydroorotate  (cytosol)
   Genes: gvg:HMPREF0421_20749

21. (S)-Dihydroorotate:Nad+ Oxidoreductase (rxn01361_c), EC 1.3.1.14, 1.3.3.2
   S-Dihydroorotate + NAD <-> Orotate + NADH + H+  (cytosol)
   Genes: gvg:HMPREF0421_20752

22. OPRT (rxn38243_c), EC 2.4.2.10
   PPi + H+ + Orotidylic acid <-> PRPP + Orotate  (cytosol)
   Genes: gvh:HMPREF9231_0811 or bla:BLA_0674

23. (S)-dihydroorotate:quinone oxidoreductase (rxn31423_c), EC 1.3.5.2
   Chinone + S-Dihydroorotate <-> Quinol + Orotate  (cytosol)
   Genes: gvh:HMPREF9231_1161

24. P1,P4-Bis(5'-Uridyl)-Tetraphosphate Uridylohydrolase (rxn00714_c), EC 3.6.1.17
   UppppU + H2O -> UTP + H+ + UMP  (cytosol)
   Genes: pas:Pars_2202

25. CTP synthase (rxn33242_c), EC 6.3.4.2
   H2O + ATP + L-Glutamine + UTP -> CTP + ADP + Phosphate + L-Glutamate + 2 H+  (cytosol)
   Genes: gvh:HMPREF9231_0452

26. CTP aminohydrolase (rxn00407_c), EC 3.5.4.13
   H2O + CTP + H+ <-> NH3 + UTP  (cytosol)
   Genes: gvg:HMPREF0421_20194

27. Utp:Ammonia Ligase (Adp-Forming) (rxn32058_c), EC 6.3.4.2
   ATP + NH3 + UTP -> ADP + Phosphate + CTP + 2 H+  (cytosol)
   Genes: gvh:HMPREF9231_0452

28. Cytidine-5'-Monophosphate Phosphoribohydrolase (rxn15049_c), EC 3.2.2.10
   H2O + CMP <-> Cytosine + alpha-D-Ribose 5-phosphate  (cytosol)
   Genes: prag:EKN56_03970

29. ATP:pseudouridine 5'-phosphotransferase (rxn02375_c), EC 2.7.1.83
   Pseudouridine + ATP <-> Pseudouridine 5'-phosphate + ADP + H+  (cytosol)
   Genes: gvg:HMPREF0421_21148

30. Dctp Deaminase (rxn32567_c), EC 3.5.4.13
   dCTP + H2O + H+ <-> NH3 + dUTP  (cytosol)
   Genes: gvg:HMPREF0421_20194

31. Dutp Pyrophosphatase (rxn32257_c), EC 3.6.1.19, 3.6.1.23
   dUTP + H2O -> PPi + 2 H+ + dUMP  (cytosol)
   Genes: cst:CLOST_0588 or hadh:FRZ61_49710 or gvg:HMPREF0421_20624 or gvh:HMPREF9231_1158

32. 5'-Nucleotidase (Dump) (rxn29956_c), EC 3.1.3.5
   dUMP + H2O -> Deoxyuridine + Phosphate  (cytosol)
   Genes: bih:BIP78_1623

33. 5,10-Methylenetetrahydrofolate:dUMP C-methyltransferase (rxn32556_c), EC 2.1.1.45
   5-10-Methylenetetrahydrofolate + dUMP -> dTMP + Dihydrofolate  (cytosol)
   Genes: gvg:HMPREF0421_20547

34. 5'-nucleotidase (dTMP) (rxn29955_c), EC 3.1.3.35, 3.1.3.5
   dTMP + H2O -> Thymidine + Phosphate  (cytosol)
   Genes: bih:BIP78_1623

35. Cytidylate Kinase (rxn27766_c), EC 2.7.4.14, 2.7.4.25
   ATP + CMP + H+ <-> ADP + CDP  (cytosol)
   Genes: ske:Sked_19860

36. ODCase (rxn38244_c), EC 4.1.1.23
   Orotidylic acid + H+ -> CO2 + UMP  (cytosol)
   Genes: gvg:HMPREF0421_20750 or gvh:HMPREF9231_0805